One subsystem of . (ModelSEED/MicrobiomeNotebooks), a genome-scale metabolic model of Ruminococcus gauvreauii DSM 19829: 6 reactions and 22 genes.
The model file names no subsystems; reactions are grouped by the subsystem or pathway that their identifiers have in BiGG, VMH, KEGG or MetaCyc, so a group may be only a fragment of its pathway.

reaction | equation | compartment | EC | gene rule | PMID
(S)-methylmalonyl-CoA carboxy-lyase (propanoyl-CoA-forming) | H+ + D-methylmalonyl-CoA -> CO2 + Propionyl-CoA | cytosol | 4.1.1.41, 4.1.1.94, 7.2.4.3 | (DBGIOG_01180 or DBGIOG_01200) and DBGIOG_01185 | -
propanoyl-CoA:phosphate propanoyltransferase | Phosphate + Propionyl-CoA <-> CoA + Propionyl phosphate | cytosol | 2.3.1.-, 2.3.1.222, 2.3.1.8 | DBGIOG_01710 or DBGIOG_05365 or DBGIOG_07565 | -
glycerone-phosphate phosphate-lyase (methylglyoxal-forming) | Glycerone-phosphate -> Phosphate + 2-Oxopropanal | cytosol | 4.2.3.3 | DBGIOG_00940 | -
aldose reductase (methylglyoxal) | NADPH + H+ + 2-Oxopropanal <-> NADP + Acetol | cytosol | 1.1.1.- | DBGIOG_00455 or DBGIOG_04860 or DBGIOG_13935 or DBGIOG_14690 | -
Propane-1,3-diol:NAD+ 1-oxidoreductase | NADH + H+ + Propanal <-> NAD + Optal | cytosol | 1.1.1.1, 1.1.1.202 | DBGIOG_00465 or DBGIOG_07625 or DBGIOG_08760 or DBGIOG_10925 or DBGIOG_11015 or DBGIOG_11555 or DBGIOG_12745 or DBGIOG_12910 or DBGIOG_14955 | -
2-oxobutanoate:ferredoxin 2-oxidoreductase (CoA-propanoylating) | CoA + 2-Oxobutyrate + 2 Oxidizedferredoxin -> CO2 + H+ + Propionyl-CoA + 2 Reducedferredoxin | cytosol | 1.2.7.1, 1.2.7.2 | DBGIOG_13860 or DBGIOG_16180 | -

Genes: DBGIOG_01180, DBGIOG_01200, DBGIOG_01185, DBGIOG_00940, DBGIOG_01710, DBGIOG_05365, DBGIOG_07565, DBGIOG_00455, DBGIOG_04860, DBGIOG_13935, DBGIOG_14690, DBGIOG_00465, DBGIOG_07625, DBGIOG_08760, DBGIOG_10925, DBGIOG_11015, DBGIOG_11555, DBGIOG_12745, DBGIOG_12910, DBGIOG_14955, DBGIOG_13860, DBGIOG_16180

Subsystem: Propanoate metabolism